One subsystem of 1080_or_mb1_mdr_rdr_dp_mb2_lib_bz_fix (JorgeAEP/JorgeEspejel_MasterThesis), a genome-scale metabolic model of an organism or community that the file does not name: 5 reactions and 2 genes.
The model file names no subsystems; reactions are grouped by the subsystem or pathway that their identifiers have in BiGG, VMH, KEGG or MetaCyc, so a group may be only a fragment of its pathway.

1. Dihydropyrimidinase (5,6-dihydrouracil), EC 3.5.2.2
   5,6-dihydrouracil + H2O → N-Carbamoyl-beta-alanine + H+  (cytosol)
   Genes: NOCFIE_01623

2. Dihydropyrimidinase (dihydrothymine), EC 3.5.2.2
   5,6-Dihydrothymine + H2O → 3-Ureidoisobutyrate + H+  (cytosol)
   Genes: NOCFIE_01623

3. Beta-ureidopropionase (D-3-amino-isobutanoate forming)
   3-Ureidoisobutyrate + H2O + 2 H+ → D-3-Amino-isobutanoate + CO2 + Ammonium  (cytosol)
   Genes: NOCFIE_02220

4. Dihydrouracil dehydrogenase (NADP), EC 1.3.1.2
   5,6-dihydrouracil + NADP+ ⇌ H+ + NADPH + Uracil  (cytosol)

5. Dihydrothymin dehydrogenase (NADP), EC 1.3.1.2
   5,6-Dihydrothymine + NADP+ ⇌ H+ + NADPH + Thymine  (cytosol)

Genes: NOCFIE_02220, NOCFIE_01623

Subsystem: Pyrimidine catabolism